Citrate cycle (TCA cycle) in an organism or community that the file does not name
Subsystem of Lactococcus_2 (cgj-tang/MAMBO_MCMC_run), a genome-scale metabolic model of an organism or community that the file does not name. It holds 6 reactions and 4 genes.
The model file names no subsystems; reactions are grouped by the subsystem or pathway that their identifiers have in BiGG, VMH, KEGG or MetaCyc, so a group may be only a fragment of its pathway.

1. Isocitrate:NADP+ oxidoreductase (decarboxylating), EC 1.1.1.42
   NADP + Isocitrate <-> NADPH + H+ + Oxalosuccinate  (cytosol_0)
   Genes: kb|g.613.peg.2016

2. Oxalosuccinate:NADP+ oxidoreductase (decarboxylating), EC 1.1.1.42, 4.1.1.-
   H+ + Oxalosuccinate -> CO2 + 2-Oxoglutarate  (cytosol_0)
   Genes: kb|g.613.peg.2016

3. isocitrate hydro-lyase, EC 4.2.1.3
   Isocitrate <-> H2O + cis-Aconitate  (cytosol_0)
   Genes: unknown gene and (kb|g.613.peg.2178)

4. citrate hydro-lyase, EC 4.2.1.3, 4.2.1.4
   Citrate <-> H2O + cis-Aconitate  (cytosol_0)
   Genes: unknown gene and (kb|g.613.peg.2178)

5. Pyruvate:carbon-dioxide ligase (ADP-forming), EC 6.4.1.1
   ATP + Pyruvate + H2CO3 <-> ADP + Phosphate + Oxaloacetate + H+  (cytosol_0)
   Genes: kb|g.613.peg.2216

6. Citrate oxaloacetate-lyase ((pro-3S)-CH2COO- -> acetyl-CoA), EC 2.3.3.1, 2.3.3.16, 2.3.3.3
   H2O + Acetyl-CoA + Oxaloacetate -> CoA + H+ + Citrate  (cytosol_0)
   Genes: kb|g.613.peg.2137